Pathway: Biosynthesis of secondary metabolites - Actinocatenispora sera (part 2 of 3)
KEGG pathway aser01110
Organism: Actinocatenispora sera (Prokaryotes > Bacteria > Actinomycetota > Actinocatenispora)
Genes are placed on KEGG's reference pathway by orthology. The organism may not use every step.

## Ubiquinone biosynthesis, prokaryotes, chorismate (+ polyprenyl-PP) => ubiquinol (module M00117, partly present)
5) 2-Polyprenyl-6-hydroxyphenol <=> 2-Polyprenyl-6-methoxyphenol. 2-Polyprenyl-6-hydroxyphenol + S-Adenosyl-L-methionine <=> 2-Polyprenyl-6-methoxyphenol + S-Adenosyl-L-homocysteine (R08769, EC 2.1.1.222). Catalysed by 2-polyprenyl-6-hydroxyphenyl methylase / 3-demethylubiquinone-9 3-methyltransferase: ubiG (Asera_18870).
6) 2-Polyprenyl-6-methoxyphenol <=> 2-Methoxy-6-all-trans-polyprenyl-1,4-benzoquinol. Reaction R12658. No gene is listed for this step.
7) 2-Methoxy-6-all-trans-polyprenyl-1,4-benzoquinol <=> 5-Methoxy-2-methyl-3-(all-trans-polyprenyl)benzene-1,4-diol. S-Adenosyl-L-methionine + 2-Methoxy-6-all-trans-polyprenyl-1,4-benzoquinol <=> S-Adenosyl-L-homocysteine + 5-Methoxy-2-methyl-3-(all-trans-polyprenyl)benzene-1,4-diol (R09737, EC 2.1.1.201). Catalysed by demethylmenaquinone methyltransferase / 2-methoxy-6-polyprenyl-1,4-benzoquinol methylase: menG (Asera_19750).
8) 5-Methoxy-2-methyl-3-(all-trans-polyprenyl)benzene-1,4-diol <=> 3-Demethylubiquinol. Reaction R12067. No gene is listed for this step.
9) 3-Demethylubiquinol <=> Ubiquinol. S-Adenosyl-L-methionine + 3-Demethylubiquinol <=> S-Adenosyl-L-homocysteine + Ubiquinol (R12657, EC 2.1.1.64). Catalysed by 2-polyprenyl-6-hydroxyphenyl methylase / 3-demethylubiquinone-9 3-methyltransferase: ubiG.

## Trehalose biosynthesis, D-glucose-1P => trehalose (module M00565, partly present)
1) D-Glucose 1-phosphate <=> ADP-glucose. ATP + D-Glucose 1-phosphate <=> Diphosphate + ADP-glucose (R00948, EC 2.7.7.27). Catalysed by glucose-1-phosphate adenylyltransferase: glgC (Asera_31000).
2) ADP-glucose <=> Amylose. Reaction R02421. No gene is listed for this step.
3) Amylose <=> Starch (R02110, EC 2.4.1.18). Catalysed by 1,4-alpha-glucan branching enzyme: glgB (Asera_53570).
4) Starch <=> Maltodextrin. Starch + n H2O <=> (n+1) Maltodextrin (R11261, EC 3.2.1.68). Catalysed by isoamylase: Asera_53380, glgX (Asera_62480).
5) Maltodextrin <=> 1-alpha-D-[(1->4)-alpha-D-Glucosyl](n-1)-alpha-D-glucopyranoside (R01824, EC 5.4.99.15). Catalysed by (1->4)-alpha-D-glucan 1-alpha-D-glucosylmutase: treY (Asera_62490).
6) 1-alpha-D-[(1->4)-alpha-D-Glucosyl](n-1)-alpha-D-glucopyranoside <=> alpha,alpha-Trehalose. 1-alpha-D-[(1->4)-alpha-D-Glucosyl](n-1)-alpha-D-glucopyranoside + H2O <=> alpha,alpha-Trehalose + Maltodextrin (R11256, EC 3.2.1.141). Catalysed by maltooligosyltrehalose trehalohydrolase: Asera_30260.

## Phenylalanine biosynthesis, chorismate => phenylpyruvate => phenylalanine (module M00024, partly present)
1) Chorismate <=> Prephenate (R01715, EC 5.4.99.5). Catalysed by chorismate mutase: Asera_22310.
2) Prephenate <=> Phenylpyruvate. Prephenate <=> Phenylpyruvate + H2O + CO2 (R01373, EC 4.2.1.51). Catalysed by prephenate dehydratase: Asera_13820.
3) Phenylpyruvate <=> L-Phenylalanine. L-Phenylalanine + 2-Oxoglutarate <=> Phenylpyruvate + L-Glutamate (R00694, EC 2.6.1.9). Catalysed by histidinol-phosphate aminotransferase: pat, hisC, Asera_55260.

## Zeaxanthin biosynthesis, lycopene => beta-carotene => zeaxanthin (module M01045, partly present)
1) Lycopene <=> gamma-Carotene (R05341, EC 5.5.1.19). Catalysed by lycopene beta-cyclase: Asera_03310.
2) gamma-Carotene <=> beta-Carotene (R03824, EC 5.5.1.19). Catalysed by lycopene beta-cyclase: Asera_03310.
3) beta-Carotene <=> beta-Cryptoxanthin. Reaction R07558. No gene is listed for this step.
4) beta-Cryptoxanthin <=> Zeaxanthin. Reaction R07559. No gene is listed for this step.

## Further reactions
  3-Oxo-OPC8-CoA <=> OPC6-CoA. OPC6-CoA + Acetyl-CoA <=> CoA + 3-Oxo-OPC8-CoA (R07891, EC 2.3.1.16). Catalysed by acetyl-CoA acyltransferase: fadA_1 (Asera_12310), fadA_3 (Asera_40260), Asera_63290.
  3-Oxo-OPC6-CoA <=> OPC4-CoA. OPC4-CoA + Acetyl-CoA <=> CoA + 3-Oxo-OPC6-CoA (R07895, EC 2.3.1.16). Catalysed by acetyl-CoA acyltransferase: fadA_1, fadA_3, Asera_63290.
  3-Oxo-OPC4-CoA <=> (+)-7-Isojasmonic acid CoA. (+)-7-Isojasmonic acid CoA + Acetyl-CoA <=> CoA + 3-Oxo-OPC4-CoA (R07899, EC 2.3.1.16). Catalysed by acetyl-CoA acyltransferase: fadA_1, fadA_3, Asera_63290.
  Acetyl-CoA <=> Acetoacetyl-CoA. 2 Acetyl-CoA <=> CoA + Acetoacetyl-CoA (R00238, EC 2.3.1.16, 2.3.1.9). Catalysed by acetyl-CoA C-acetyltransferase: atoB_1 (Asera_01650), atoB_2 (Asera_33730), Asera_53940; acetyl-CoA acyltransferase: fadA_1, fadA_3, Asera_63290.
  trans-Anhydromevalonate 5-phosphate <=> Isopentenyl phosphate. trans-Anhydromevalonate 5-phosphate <=> Isopentenyl phosphate + CO2 (R12895, EC 4.1.1.126). Catalysed by flavin prenyltransferase: ubiX.
  (5S,6S)-6-Amino-5-hydroxycyclohexa-1,3-diene-1-carboxylate <=> (1R,6S)-6-Amino-5-oxocyclohex-2-ene-1-carboxylate (R09707, EC 5.3.3.17). Catalysed by trans-2,3-dihydro-3-hydroxyanthranilate isomerase: Asera_31160, Asera_36280.
  5-Methylphenazine-1-carboxylate <=> Pyocyanine. 5-Methylphenazine-1-carboxylate + NADH + Oxygen <=> Pyocyanine + NAD+ + CO2 + H2O (R11346, EC 1.14.13.218). Catalysed by 5-methylphenazine-1-carboxylate 1-monooxygenase: Asera_23600.
  (1R,6R)-6-Hydroxy-2-succinylcyclohexa-2,4-diene-1-carboxylate <=> 2-Succinylbenzoate. 2-Succinylbenzoate + H2O <=> (1R,6R)-6-Hydroxy-2-succinylcyclohexa-2,4-diene-1-carboxylate (R04031, EC 4.2.1.113). Catalysed by o-succinylbenzoate synthase: menC (Asera_29470).
  Glycolate + Oxygen <=> Glyoxylate + Hydrogen peroxide (R00475, EC 1.1.3.15). Catalysed by glycolate dehydrogenase FAD-linked subunit: glcD (Asera_17720), Asera_38210; glycolate dehydrogenase FAD-binding subunit: glcE (Asera_17710); glycolate dehydrogenase iron-sulfur subunit: glcF_1 (Asera_17700), glcF_2 (Asera_38220).
  Hydrogen peroxide <=> Oxygen. 2 Hydrogen peroxide <=> Oxygen + 2 H2O (R00009, EC 1.11.1.6). Catalysed by catalase: Asera_58180.
  Glyoxylate + L-Glutamate <=> 2-Oxoglutarate + Glycine. Glycine + 2-Oxoglutarate <=> Glyoxylate + L-Glutamate (R00372, EC 2.6.1.-). Catalysed by 2-aminoadipate transaminase: avtA (Asera_11550), Asera_12230.
  Glycine <=> L-Serine. 5,10-Methylenetetrahydrofolate + Glycine + H2O <=> Tetrahydrofolate + L-Serine (R00945, EC 2.1.2.1). Catalysed by glycine hydroxymethyltransferase: glyA_1 (Asera_48150), glyA_2 (Asera_65770).
  Glycine <=> Ammonia. Glycine + Tetrahydrofolate + NAD+ <=> 5,10-Methylenetetrahydrofolate + Ammonia + CO2 + NADH + H+ (R01221, EC 1.4.1.27). Catalysed by glycine cleavage system P protein (glycine dehydrogenase): gcvP (Asera_46200); dihydrolipoyl dehydrogenase: pdhD_2 (Asera_17690), pdhD_3 (Asera_36310); glycine cleavage system T protein (aminomethyltransferase): gcvT (Asera_36340); glycine cleavage system H protein: gcvH (Asera_46250).
  Demethylmenaquinol <=> Menaquinol. Demethylmenaquinol + S-Adenosyl-L-methionine <=> Menaquinol + S-Adenosyl-L-homocysteine (R09736, EC 2.1.1.163). Catalysed by demethylmenaquinone methyltransferase / 2-methoxy-6-polyprenyl-1,4-benzoquinol methylase: menG.
  D-Fructose 6-phosphate <=> D-Mannose 6-phosphate. D-Mannose 6-phosphate <=> D-Fructose 6-phosphate (R00772, EC 5.3.1.8). Catalysed by mannose-6-phosphate isomerase: Asera_25110.
  D-Mannose 6-phosphate <=> D-Mannose 1-phosphate (R01818, EC 5.4.2.8). Catalysed by phosphomannomutase: Asera_00410, manB (Asera_25070).
  D-Mannose 1-phosphate <=> GDP-mannose. GTP + D-Mannose 1-phosphate <=> Diphosphate + GDP-mannose (R00885, EC 2.7.7.13). Catalysed by mannose-1-phosphate guanylyltransferase: Asera_24960.
  L-Galactose <=> L-Galactono-1,4-lactone. L-Galactose + NAD+ <=> L-Galactono-1,4-lactone + NADH + H+ (R07675, EC 1.1.1.122). Catalysed by D-threo-aldose 1-dehydrogenase: Asera_54490.
  Isopenicillin N <=> Penicillin N (R04147, EC 5.1.1.17). Catalysed by isopenicillin-N epimerase: Asera_51820.
  Anthranilate <=> Anthraniloyl-CoA. ATP + Anthranilate + CoA <=> AMP + Diphosphate + Anthraniloyl-CoA (R00982, EC 6.2.1.32). Catalysed by 2-aminobenzoate-CoA ligase: acs_2 (Asera_63130).
  Anthraniloyl-CoA <=> 2-Methylquinolin-4-ol. Anthraniloyl-CoA + 2 Malonyl-CoA <=> 2-Methylquinolin-4-ol + 3 CO2 + 3 CoA (R12049, EC 2.3.1.-). Catalysed by acyl carrier protein: Asera_00500, acpP (Asera_54650).
  Indoleglycerol phosphate <=> Indole. Indoleglycerol phosphate <=> Indole + D-Glyceraldehyde 3-phosphate (R02340, EC 4.2.1.20). Catalysed by tryptophan synthase alpha chain: trpA; tryptophan synthase beta chain: trpB.
  L-Methionine <=> S-Adenosyl-L-methionine. Orthophosphate + Diphosphate + S-Adenosyl-L-methionine <=> ATP + L-Methionine + H2O (R00177, EC 2.5.1.6). Catalysed by S-adenosylmethionine synthetase: metK (Asera_46680).
  L-4-Hydroxyphenylglycine + L-Arginine + L-Serine <=> Nocardicin G. 5 ATP + 3 L-4-Hydroxyphenylglycine + L-Arginine + L-Serine + H2O <=> 5 AMP + 5 Diphosphate + Nocardicin G + L-4-Hydroxyphenylglycyl-L-arginine (R10880). Catalysed by MbtH protein: mbtH (Asera_25880).
  dTDP-glucose <=> dTDP-4-oxo-6-deoxy-D-glucose. dTDP-glucose <=> dTDP-4-oxo-6-deoxy-D-glucose + H2O (R06513, EC 4.2.1.46). Catalysed by dTDP-glucose 4,6-dehydratase: Asera_42400.
  dTDP-4-dehydro-beta-L-rhamnose <=> dTDP-L-rhamnose. dTDP-L-rhamnose + NADP+ <=> dTDP-4-dehydro-beta-L-rhamnose + NADPH + H+ (R02777, EC 1.1.1.133). Catalysed by dTDP-4-dehydrorhamnose reductase: Asera_47030.
  delta-Carotene <=> alpha-Carotene (R06962, EC 5.5.1.19). Catalysed by lycopene beta-cyclase: Asera_03310.
  Fe-coproporphyrin III <=> Heme. Fe-coproporphyrin III + 2 Hydrogen peroxide <=> Heme + 2 CO2 + 4 H2O (R11522, EC 1.3.98.5). Catalysed by hydrogen peroxide-dependent heme synthase: Asera_40340.
  L-Arogenate <=> L-Phenylalanine. L-Arogenate <=> L-Phenylalanine + H2O + CO2 (R00691, EC 4.2.1.51). Catalysed by prephenate dehydratase: Asera_13820.
  Cadaverine => N-Hydroxycadaverine. Cadaverine + FADH2 + Oxygen <=> N-Hydroxycadaverine + FAD + H2O (R13598, EC 1.14.13.-). Catalysed by putrescine/cadaverine/1,3-diaminopropane N-hydroxylase: Asera_05360.
  L-Histidine => Hercynine. L-Histidine + 3 S-Adenosyl-L-methionine + H+ <=> Hercynine + 3 S-Adenosyl-L-homocysteine (R01169, EC 2.1.1.44). Catalysed by L-histidine Nalpha-methyltransferase: egtD (Asera_06490).
  Acyl-carrier protein + Malonyl-CoA <=> Malonyl-[acyl-carrier protein]. Malonyl-CoA + Acyl-carrier protein <=> CoA + Malonyl-[acyl-carrier protein] (R01626, EC 2.3.1.39). Catalysed by [acyl-carrier-protein] S-malonyltransferase: Asera_54630.
  Ultra-long-chain mono-unsaturated trans-2-enoyl-[acyl-carrier protein] <=> Ultra-long-chain mono-unsaturated acyl-[acyl-carrier protein]. Ultra-long-chain mono-unsaturated acyl-[acyl-carrier protein] + NAD+ <=> Ultra-long-chain mono-unsaturated trans-2-enoyl-[acyl-carrier protein] + NADH + H+ (R13269, EC 1.3.1.118). Catalysed by meromycolic acid enoyl-[acyl-carrier protein] reductase: Asera_00590, Asera_41460.
  Ultra-long-chain di-unsaturated trans-2-enoyl-[acyl-carrier protein] <=> Ultra-long-chain di-unsaturated acyl-[acyl-carrier protein]. Ultra-long-chain di-unsaturated acyl-[acyl-carrier protein] + NAD+ <=> Ultra-long-chain di-unsaturated trans-2-enoyl-[acyl-carrier protein] + NADH + H+ (R13273, EC 1.3.1.118). Catalysed by meromycolic acid enoyl-[acyl-carrier protein] reductase: Asera_00590, Asera_41460.
  Acetyl-CoA <=> Malonyl-CoA. ATP + Acetyl-CoA + HCO3- <=> ADP + Orthophosphate + Malonyl-CoA (R00742, EC 6.4.1.2). Catalysed by acetyl-CoA carboxylase biotin carboxyl carrier protein: Asera_30500; acetyl-CoA/propionyl-CoA/long-chain acyl-CoA carboxylase, biotin carboxylase, biotin carboxyl carrier protein: Asera_00310.
  Acetaldehyde <=> Acetate. Acetaldehyde + NAD+ + H2O <=> Acetate + NADH + H+ (R00710, EC 1.2.1.3). Catalysed by aldehyde dehydrogenase (NAD+): Asera_00670.
  Acetate <=> Acetyl-CoA. ATP + Acetate + CoA <=> AMP + Diphosphate + Acetyl-CoA (R00235, EC 6.2.1.1). Catalysed by acetyl-CoA synthetase: acsA_1 (Asera_05450), acs_1 (Asera_38630).
  Propanoyl-CoA + Acetyl-CoA <=> 2-Methylacetoacetyl-CoA. Propanoyl-CoA + Acetyl-CoA <=> CoA + 2-Methylacetoacetyl-CoA (R00927, EC 2.3.1.16). Catalysed by acetyl-CoA acyltransferase: fadA_1, fadA_3, Asera_63290.
  cis-beta-D-Glucosyl-2-hydroxycinnamate <=> cis-2-Hydroxycinnamate. cis-beta-D-Glucosyl-2-hydroxycinnamate + H2O <=> cis-2-Hydroxycinnamate + D-Glucose (R04998, EC 3.2.1.21). Catalysed by beta-glucosidase: Asera_07730, Asera_63070; beta-glucosidase: Asera_31640, Asera_39560.
  Malonyl-CoA <=> Dodecanoyl-[acyl-carrier protein]. Malonyl-CoA + Acetyl-CoA <=> Dodecanoyl-[acyl-carrier protein] (R11671). Catalysed by 3-oxoacyl-[acyl-carrier protein] reductase: Asera_00470, fabG_1 (Asera_06800), Asera_08400, Asera_13340, Asera_17290, Asera_26050, Asera_31190, fabG_5 (Asera_33740), Asera_33830, Asera_39550, Asera_40780, Asera_44870, Asera_48030, Asera_48600, Asera_52320, fabG_7 (Asera_56130); [acyl-carrier-protein] S-malonyltransferase: Asera_54630.
  Phosphoenolpyruvate + Glycerone <=> Pyruvate + Glycerone phosphate (R01012, EC 2.7.1.121). Catalysed by phosphoenolpyruvate---glycerone phosphotransferase subunit DhaK: dhaK (Asera_46980).
  Pyruvate <=> Phosphoenolpyruvate. ATP + Pyruvate <=> ADP + Phosphoenolpyruvate (R00200, EC 2.7.1.40). Catalysed by pyruvate kinase: pyk (Asera_49510).
  Pyruvate <=> Acetyl-CoA. Pyruvate + CoA + NAD+ <=> Acetyl-CoA + CO2 + NADH + H+ (R00209, EC 1.2.1.104). Catalysed by pyruvate dehydrogenase E1 component subunit alpha: pdhA_2 (Asera_62930); pyruvate dehydrogenase E1 component subunit beta: Asera_62920; pyruvate dehydrogenase E1 component: aceE (Asera_54420); dihydrolipoyl dehydrogenase: pdhD_2, pdhD_3; pyruvate dehydrogenase E2 component (dihydrolipoyllysine-residue acetyltransferase): sucB (Asera_36290), Asera_62910.
  Pyruvate <=> Acetyl-CoA. 2 Reduced ferredoxin + Acetyl-CoA + CO2 + 2 H+ <=> 2 Oxidized ferredoxin + Pyruvate + CoA (R01196, EC 1.2.7.11). Catalysed by 2-oxoglutarate/2-oxoacid ferredoxin oxidoreductase subunit alpha: Asera_20070; 2-oxoglutarate/2-oxoacid ferredoxin oxidoreductase subunit beta: Asera_20060.
  4-Coumarate <=> 4-Hydroxystyrene. 4-Coumarate <=> 4-Hydroxystyrene + CO2 (R02952, EC 4.1.1.102). Catalysed by flavin prenyltransferase: ubiX.
  Sinapyl alcohol <=> Syringyl lignin (R03919, EC 1.11.1.21). Catalysed by catalase-peroxidase: katG (Asera_42360).
  (S)-4-Hydroxymandelate <=> 4-Hydroxyphenylglyoxylate. (S)-4-Hydroxymandelate + Oxygen <=> 4-Hydroxyphenylglyoxylate + Hydrogen peroxide (R06633, EC 1.1.3.46). Catalysed by 4-hydroxymandelate oxidase: Asera_47800, Asera_52290.
  L-Tyrosine <=> 3-(4-Hydroxyphenyl)pyruvate. L-Tyrosine + 2-Oxoglutarate <=> 3-(4-Hydroxyphenyl)pyruvate + L-Glutamate (R00734, EC 2.6.1.9). Catalysed by histidinol-phosphate aminotransferase: pat, hisC, Asera_55260.
  Coniferyl alcohol <=> Guaiacyl lignin (R02596, EC 1.11.1.21). Catalysed by catalase-peroxidase: katG.
  4-Coumaryl alcohol <=> p-Hydroxyphenyl lignin (R04007, EC 1.11.1.21). Catalysed by catalase-peroxidase: katG.
  all-trans-Neurosporene <=> beta-Zeacarotene (R04801, EC 5.5.1.19). Catalysed by lycopene beta-cyclase: Asera_03310.
  Isopentenyl diphosphate + Geranyl diphosphate <=> 2-cis,6-trans-Farnesyl diphosphate. Geranyl diphosphate + Isopentenyl diphosphate <=> 2-cis,6-trans-Farnesyl diphosphate + Diphosphate (R08528, EC 2.5.1.68). Catalysed by short-chain Z-isoprenyl diphosphate synthase: uppS_1 (Asera_01340), uppS_2 (Asera_31500).
  2-cis,6-trans-Farnesyl diphosphate <=> trans,polycis-Polyprenyl diphosphate. 2-cis,6-trans-Farnesyl diphosphate + n Isopentenyl diphosphate <=> n Diphosphate + trans,polycis-Polyprenyl diphosphate (R09731, EC 2.5.1.88). Catalysed by trans,polycis-polyprenyl diphosphate synthase: uppS1 (Asera_60570).
  Dimethylallyl diphosphate <=> tRNA containing 6-isopentenyladenosine. Dimethylallyl diphosphate + tRNA adenine <=> Diphosphate + tRNA containing 6-isopentenyladenosine (R01122, EC 2.5.1.75). Catalysed by tRNA dimethylallyltransferase: miaA (Asera_33360).
  Dimethylallyl diphosphate <=> 1-Hydroxy-2-methyl-2-butenyl 4-diphosphate. Dimethylallyl diphosphate + 2 Oxidized ferredoxin + H2O <=> 1-Hydroxy-2-methyl-2-butenyl 4-diphosphate + 2 Reduced ferredoxin + 2 H+ (R08210, EC 1.17.7.4). Catalysed by 4-hydroxy-3-methylbut-2-en-1-yl diphosphate reductase: ispH.
  Chorismate <=> 3-[(1-Carboxyvinyl)oxy]benzoate. Chorismate <=> 3-[(1-Carboxyvinyl)oxy]benzoate + H2O (R10666, EC 4.2.1.151). Catalysed by chorismate dehydratase: mqnA (Asera_19450).
  3-[(1-Carboxyvinyl)oxy]benzoate <=> 6-Amino-6-deoxyfutalosine. S-Adenosyl-L-methionine + 3-[(1-Carboxyvinyl)oxy]benzoate + H2O <=> 6-Amino-6-deoxyfutalosine + L-Methionine + HCO3- (R10667, EC 2.5.1.120). Catalysed by aminodeoxyfutalosine synthase: Asera_19140.
  Dehypoxanthine futalosine <=> Cyclic dehypoxanthine futalosine. Dehypoxanthine futalosine + S-Adenosyl-L-methionine <=> Cyclic dehypoxanthine futalosine + 5'-Deoxyadenosine + L-Methionine (R08588, EC 1.21.98.1). Catalysed by cyclic dehypoxanthinyl futalosine synthase: mqnC (Asera_19700).
  Cyclic dehypoxanthine futalosine <=> 1,4-Dihydroxy-6-naphthoate. Cyclic dehypoxanthine futalosine <=> 1,4-Dihydroxy-6-naphthoate + Glycerone (R08589, EC 4.1.99.29). Catalysed by 5,8-dihydroxy-2-naphthoate synthase: mqnD (Asera_03970).
  Menaquinone <=> Menaquinol. Menaquinone + H+ + NADH <=> Menaquinol + NAD+ (R02964, EC 1.6.5.2). Catalysed by NAD(P)H dehydrogenase (quinone): Asera_41870, Asera_46020; NAD(P)H dehydrogenase (quinone): wrbA (Asera_02210); NAD(P)H dehydrogenase (quinone): Asera_41720, Asera_42700, Asera_57850.
  6-Amino-6-deoxyfutalosine <=> Futalosine. 6-Amino-6-deoxyfutalosine + H2O <=> Futalosine + Ammonia (R10695, EC 3.5.4.40). Catalysed by aminodeoxyfutalosine deaminase: Asera_12580, Asera_63930.
  Futalosine <=> Dehypoxanthine futalosine. Futalosine + H2O <=> Dehypoxanthine futalosine + Hypoxanthine (R08587, EC 3.2.2.26). Catalysed by futalosine hydrolase: mqnB (Asera_03960).
  Phenazine-1-carboxylate <=> 1-Hydroxyphenazine. Phenazine-1-carboxylate + NADH + Oxygen + H+ <=> 1-Hydroxyphenazine + NAD+ + CO2 + H2O (R11578, EC 1.14.13.218). Catalysed by 5-methylphenazine-1-carboxylate 1-monooxygenase: Asera_23600.
  Phylloquinol <=> Phylloquinone. Phylloquinone + NADH + H+ <=> Phylloquinol + NAD+ (R03816, EC 1.6.5.2). Catalysed by NAD(P)H dehydrogenase (quinone): Asera_41870, Asera_46020; NAD(P)H dehydrogenase (quinone): wrbA; NAD(P)H dehydrogenase (quinone): Asera_41720, Asera_42700, Asera_57850.
  L-Valine <=> 3-Methyl-2-oxobutanoic acid. L-Valine + H2O + NAD+ <=> 3-Methyl-2-oxobutanoic acid + Ammonia + NADH + H+ (R01434, EC 1.4.1.23). Catalysed by valine dehydrogenase (NAD+): Asera_09040.
  2-Oxoglutarate <=> Succinyl-CoA. 2 Reduced ferredoxin + Succinyl-CoA + CO2 + 2 H+ <=> 2 Oxidized ferredoxin + 2-Oxoglutarate + CoA (R01197, EC 1.2.7.11, 1.2.7.3). Catalysed by 2-oxoglutarate/2-oxoacid ferredoxin oxidoreductase subunit alpha: Asera_20070; 2-oxoglutarate/2-oxoacid ferredoxin oxidoreductase subunit beta: Asera_20060.
  2-Oxoglutarate <=> Succinyl-CoA. 2-Oxoglutarate + CoA + NAD+ <=> Succinyl-CoA + CO2 + NADH + H+ (R08549, EC 1.2.1.105). Catalysed by dihydrolipoyl dehydrogenase: pdhD_2, pdhD_3; multifunctional 2-oxoglutarate metabolism enzyme: kgd (Asera_66010).
  L-Glutamate <=> 2-Oxoglutarate. 2 L-Glutamate + NADP+ <=> L-Glutamine + 2-Oxoglutarate + NADPH + H+ (R00114, EC 1.4.1.13). Catalysed by glutamate synthase (NADPH) large chain: gltB (Asera_49770); glutamate synthase (NADPH) small chain: Asera_49760.
  L-Glutamate <=> L-Glutamyl 5-phosphate. ATP + L-Glutamate <=> ADP + L-Glutamyl 5-phosphate (R00239, EC 2.7.2.11). Catalysed by glutamate 5-kinase: proB (Asera_31690).
  L-Glutamate <=> N-Acetyl-L-glutamate. Acetyl-CoA + L-Glutamate <=> CoA + N-Acetyl-L-glutamate (R00259, EC 2.3.1.1). Catalysed by amino-acid N-acetyltransferase: Asera_51510; glutamate N-acetyltransferase / amino-acid N-acetyltransferase: argJ (Asera_43810); N-acetylglutamate synthase: Asera_23300.
  N-Acetyl-L-glutamate <=> N-Acetyl-L-glutamate 5-phosphate. ATP + N-Acetyl-L-glutamate <=> ADP + N-Acetyl-L-glutamate 5-phosphate (R02649, EC 2.7.2.8). Catalysed by acetylglutamate kinase: argB (Asera_43820).
  L-Glutamate + L-Aspartate 4-semialdehyde <=> 2-Oxoglutarate + L-2,4-Diaminobutanoate (R06977, EC 2.6.1.76). Catalysed by diaminobutyrate-2-oxoglutarate transaminase: ectB (Asera_55230).
  Links L-2,4-Diaminobutanoate and 1,3-Diaminopropane. L-2,4-Diaminobutanoate <=> 1,3-Diaminopropane + CO2 (R07650, EC 4.1.1.86). Catalysed by L-2,4-diaminobutyrate decarboxylase: Asera_05390.
  Uroporphyrinogen I <=> Coproporphyrinogen I. Uroporphyrinogen I <=> Coproporphyrinogen I + 4 CO2 (R04972, EC 4.1.1.37). Catalysed by uroporphyrinogen decarboxylase: hemE.
  Coproporphyrinogen III <=> Coproporphyrin III. Coproporphyrinogen III + 3 Oxygen <=> Coproporphyrin III + 3 Hydrogen peroxide (R04178, EC 1.3.3.15). Catalysed by protoporphyrinogen/coproporphyrinogen III oxidase: Asera_06510, hemY.
  Protoporphyrin <=> Magnesium protoporphyrin. ATP + Protoporphyrin + Magnesium cation + H2O <=> ADP + Orthophosphate + Magnesium protoporphyrin + 2 H+ (R03877, EC 6.6.1.1). Catalysed by magnesium chelatase subunit I: chlI (Asera_41830).
  Heme <=> Heme O. Heme + H2O + trans,trans-Farnesyl diphosphate <=> Heme O + Diphosphate (R07411, EC 2.5.1.141). Catalysed by heme o synthase: ctaB (Asera_48850).
  Heme O <=> Heme A. Heme O + H2O + 2 Acceptor <=> Heme A + 2 Reduced acceptor (R07412, EC 1.17.99.9). Catalysed by heme a synthase: Asera_48790.
  3-Phospho-D-glycerate <=> 3-Phospho-D-glyceroyl phosphate. ATP + 3-Phospho-D-glycerate <=> ADP + 3-Phospho-D-glyceroyl phosphate (R01512, EC 2.7.2.3). Catalysed by phosphoglycerate kinase: pgk (Asera_48970).
  3-Phospho-D-glycerate <=> 3-Phosphonooxypyruvate. 3-Phospho-D-glycerate + NAD+ <=> 3-Phosphonooxypyruvate + NADH + H+ (R01513, EC 1.1.1.95). Catalysed by D-3-phosphoglycerate dehydrogenase / 2-oxoglutarate reductase: Asera_11140, serA (Asera_41630).
  L-Serine <=> Pyruvate. L-Serine <=> Pyruvate + Ammonia (R00220, EC 4.3.1.17, 4.3.1.19). Catalysed by L-serine dehydratase: sdaA (Asera_03590); threonine dehydratase: ilvA_1 (Asera_07100), Asera_53820, Asera_54720, ilvA_2 (Asera_59480).
  O-Phospho-L-serine <=> 3-Phosphonooxypyruvate. O-Phospho-L-serine + 2-Oxoglutarate <=> 3-Phosphonooxypyruvate + L-Glutamate (R04173, EC 2.6.1.52). Catalysed by phosphoserine aminotransferase: serC (Asera_03720).
  L-Serine <=> L-Cysteine. L-Serine + Hydrogen sulfide <=> L-Cysteine + H2O (R00891, EC 4.2.1.22). Catalysed by cystathionine beta-synthase: Asera_01590.
  L-Serine <=> L-Cystathionine. L-Serine + L-Homocysteine <=> L-Cystathionine + H2O (R01290, EC 4.2.1.22). Catalysed by cystathionine beta-synthase: Asera_01590.
  L-Cystathionine <=> L-Cysteine. L-Cystathionine + H2O <=> L-Cysteine + Ammonia + 2-Oxobutanoate (R01001, EC 4.4.1.1). Catalysed by cystathionine gamma-lyase: cysA (Asera_52600).
  L-Cystathionine <=> L-Homocysteine. L-Cystathionine + H2O <=> L-Homocysteine + Ammonia + Pyruvate (R01286, EC 4.4.1.13). Catalysed by cysteine-S-conjugate beta-lyase: Asera_48130.
  L-Homocysteine <=> L-Methionine. 5-Methyltetrahydrofolate + L-Homocysteine <=> Tetrahydrofolate + L-Methionine (R00946, EC 2.1.1.13). Catalysed by 5-methyltetrahydrofolate--homocysteine methyltransferase: metH (Asera_43220).
  2-(2'-Methylthio)ethylmalic acid <=> 3-(2'-Methylthio)ethylmalic acid (R08620, EC 4.2.1.170). Catalysed by 3-isopropylmalate/(R)-2-methylmalate dehydratase large subunit: leuC.
  2-Oxo-5-methylthiopentanoic acid <=> Homomethionine. 2-Oxo-5-methylthiopentanoic acid + L-Amino acid <=> Homomethionine + 2-Oxo acid (R08622, EC 2.6.1.-). Catalysed by branched-chain amino acid aminotransferase: ilvE.
  L-Homocysteine <=> L-Methionine. 5-Methyltetrahydropteroyltri-L-glutamate + L-Homocysteine <=> Tetrahydropteroyltri-L-glutamate + L-Methionine (R04405, EC 2.1.1.14). Catalysed by 5-methyltetrahydropteroyltriglutamate--homocysteine methyltransferase: Asera_42010.
  D-Glycerate <=> 2-Phospho-D-glycerate. D-Glycerate + ATP <=> 2-Phospho-D-glycerate + ADP (R08572, EC 2.7.1.165). Catalysed by glycerate 2-kinase: glxK (Asera_32330).
  2-Phospho-D-glycerate <=> Phosphoenolpyruvate. 2-Phospho-D-glycerate <=> Phosphoenolpyruvate + H2O (R00658, EC 4.2.1.11). Catalysed by enolase 1/2/3: eno (Asera_01890).
  2-Phospho-D-glycerate <=> 3-Phospho-D-glycerate (R01518, EC 5.4.2.11). Catalysed by 2,3-bisphosphoglycerate-dependent phosphoglycerate mutase: Asera_09350, Asera_20270.
  Ammonia <=> Carbamoyl phosphate. ATP + Ammonia + HCO3- <=> ADP + Carbamoyl phosphate + H2O (R00150, EC 2.7.2.2). Catalysed by carbamate kinase: Asera_27880.
  Ammonia <=> L-Glutamine. L-Glutamine + H2O <=> L-Glutamate + Ammonia (R00256, EC 3.5.1.2, 6.3.5.5). Catalysed by carbamoyl-phosphate synthase large subunit: carB; carbamoyl-phosphate synthase small subunit: carA; phosphoribosylformylglycinamidine synthase subunit PurQ / glutaminase: purL_2 (Asera_09200).
  L-Proline <=> (S)-1-Pyrroline-5-carboxylate. L-Proline + NAD+ <=> (S)-1-Pyrroline-5-carboxylate + NADH + H+ (R01248, EC 1.5.1.2). Catalysed by pyrroline-5-carboxylate reductase: proC (Asera_33080).
  L-Proline <=> (S)-1-Pyrroline-5-carboxylate. L-Proline + NADP+ <=> (S)-1-Pyrroline-5-carboxylate + NADPH + H+ (R01251, EC 1.5.1.2). Catalysed by pyrroline-5-carboxylate reductase: proC.
  L-Proline <=> (S)-1-Pyrroline-5-carboxylate. L-Proline + Quinone <=> (S)-1-Pyrroline-5-carboxylate + Hydroquinone (R01253, EC 1.5.5.2). Catalysed by proline dehydrogenase: putA_1 (Asera_05690).
  ATP + Glycerol <=> ADP + sn-Glycerol 3-phosphate (R00847, EC 2.7.1.30). Catalysed by glycerol kinase: glpK_1 (Asera_33030).
  Links sn-Glycerol 3-phosphate and Glycerol. sn-Glycerol 3-phosphate + H2O <=> Glycerol + Orthophosphate (R00841, EC 3.1.3.21). Catalysed by glycerol-1-phosphatase: Asera_43930.
  Links D-Glyceraldehyde and D-Glycerate. D-Glyceraldehyde + NAD+ + H2O <=> D-Glycerate + NADH + H+ (R01752, EC 1.2.1.3). Catalysed by aldehyde dehydrogenase (NAD+): Asera_00670.
  CDP-diacylglycerol <=> Phosphatidylserine. CDP-diacylglycerol + L-Serine <=> CMP + Phosphatidylserine (R01800, EC 2.7.8.8). Catalysed by CDP-diacylglycerol---serine O-phosphatidyltransferase: pssA (Asera_22180).
  Phosphatidylserine <=> Phosphatidylethanolamine. Phosphatidylserine <=> Phosphatidylethanolamine + CO2 (R02055, EC 4.1.1.65). Catalysed by phosphatidylserine decarboxylase: Asera_22240, Asera_59400.
  Phosphatidate <=> CDP-diacylglycerol. CTP + Phosphatidate <=> Diphosphate + CDP-diacylglycerol (R01799, EC 2.7.7.41). Catalysed by phosphatidate cytidylyltransferase: Asera_51720.
  Phosphatidate <=> 1-Acyl-sn-glycerol 3-phosphate. Phosphatidate + CoA <=> 1-Acyl-sn-glycerol 3-phosphate + Acyl-CoA (R02241, EC 2.3.1.51). Catalysed by 1-acyl-sn-glycerol-3-phosphate acyltransferase: Asera_32990, Asera_48830.
  Phosphatidylcholine <=> 1,2-Diacyl-sn-glycerol. Phosphatidylcholine + H2O <=> 1,2-Diacyl-sn-glycerol + Choline phosphate (R01312, EC 3.1.4.3). Catalysed by phospholipase C: plcC_1 (Asera_44300), plcC_2 (Asera_47610).
  1,2-Diacyl-sn-glycerol <=> Phosphatidate. ATP + 1,2-Diacyl-sn-glycerol <=> ADP + Phosphatidate (R02240, EC 2.7.1.107). Catalysed by diacylglycerol kinase (ATP): Asera_43560.
  Phosphatidylethanolamine <=> 1,2-Diacyl-sn-glycerol. Phosphatidylethanolamine + H2O <=> 1,2-Diacyl-sn-glycerol + Ethanolamine phosphate (R02052, EC 3.1.4.3). Catalysed by phospholipase C: plcC_1, plcC_2.
